# Biosynthesis of secondary metabolites - Ralstonia pickettii 12D (part 3 of 3)
KEGG pathway rpf01110
Organism: Ralstonia pickettii 12D (Prokaryotes > Bacteria > Betaproteobacteria > Ralstonia)
The steps and any description are KEGG's general ones. This genome's genes are matched to them by orthology.

Further reactions
* Phosphatidylserine <=> Phosphatidylethanolamine. Phosphatidylserine <=> Phosphatidylethanolamine + CO2 (R02055, EC 4.1.1.65). Catalysed by phosphatidylserine decarboxylase: Rpic12D_1902.
* Phosphatidate <=> CDP-diacylglycerol. CTP + Phosphatidate <=> Diphosphate + CDP-diacylglycerol (R01799, EC 2.7.7.41). Catalysed by phosphatidate cytidylyltransferase: Rpic12D_1347.
* Phosphatidate <=> 1-Acyl-sn-glycerol 3-phosphate. Phosphatidate + CoA <=> 1-Acyl-sn-glycerol 3-phosphate + Acyl-CoA (R02241, EC 2.3.1.51). Catalysed by 1-acyl-sn-glycerol-3-phosphate acyltransferase: Rpic12D_0413, Rpic12D_0572.
* Phosphatidylcholine <=> 1,2-Diacyl-sn-glycerol. Phosphatidylcholine + H2O <=> 1,2-Diacyl-sn-glycerol + Choline phosphate (R01312, EC 3.1.4.3). Catalysed by phospholipase C: Rpic12D_0182, Rpic12D_2640, Rpic12D_3537.
* 1,2-Diacyl-sn-glycerol <=> Phosphatidate. ATP + 1,2-Diacyl-sn-glycerol <=> ADP + Phosphatidate (R02240, EC 2.7.1.107). Catalysed by diacylglycerol kinase (ATP): Rpic12D_1913.
* Phosphatidylethanolamine <=> 1,2-Diacyl-sn-glycerol. Phosphatidylethanolamine + H2O <=> 1,2-Diacyl-sn-glycerol + Ethanolamine phosphate (R02052, EC 3.1.4.3). Catalysed by phospholipase C: Rpic12D_0182, Rpic12D_2640, Rpic12D_3537.
* ADP <=> ATP. ATP + NDP <=> ADP + Nucleoside triphosphate (R00331, EC 2.7.4.6). Catalysed by nucleoside-diphosphate kinase: Rpic12D_1147.
* L-Ornithine <=> L-Glutamate 5-semialdehyde. L-Ornithine + 2-Oxoglutarate <=> L-Glutamate 5-semialdehyde + L-Glutamate (R00667, EC 2.6.1.13). Catalysed by ornithine--oxo-acid transaminase: Rpic12D_0049.
* L-Glutamate 5-semialdehyde <=> L-Glutamyl 5-phosphate. L-Glutamate 5-semialdehyde + Orthophosphate + NADP+ <=> L-Glutamyl 5-phosphate + NADPH + H+ (R03313, EC 1.2.1.41). Catalysed by glutamate-5-semialdehyde dehydrogenase: Rpic12D_2570.
* N-Acetyl-L-glutamate 5-semialdehyde <=> N-Acetyl-L-glutamate 5-phosphate. N-Acetyl-L-glutamate 5-semialdehyde + Orthophosphate + NADP+ <=> N-Acetyl-L-glutamate 5-phosphate + NADPH + H+ (R03443, EC 1.2.1.38). Catalysed by N-acetyl-gamma-glutamyl-phosphate reductase: Rpic12D_0037, Rpic12D_3294.
* S-Adenosylmethioninamine + Putrescine <=> Spermidine. S-Adenosylmethioninamine + Putrescine <=> 5'-Methylthioadenosine + Spermidine (R01920, EC 2.5.1.16). Catalysed by spermidine synthase: Rpic12D_4232.
* sn-Glycerol 3-phosphate <=> Glycerone phosphate. sn-Glycerol 3-phosphate + NAD+ <=> Glycerone phosphate + NADH + H+ (R00842, EC 1.1.1.94). Catalysed by glycerol-3-phosphate dehydrogenase (NAD(P)+): Rpic12D_0232.
* sn-Glycerol 3-phosphate <=> Glycerone phosphate. sn-Glycerol 3-phosphate + NADP+ <=> Glycerone phosphate + NADPH + H+ (R00844, EC 1.1.1.94). Catalysed by glycerol-3-phosphate dehydrogenase (NAD(P)+): Rpic12D_0232.
* sn-Glycerol 3-phosphate <=> Glycerone phosphate. sn-Glycerol 3-phosphate + FAD <=> Glycerone phosphate + FADH2 (R00848, EC 1.1.5.3). Catalysed by glycerol-3-phosphate dehydrogenase: Rpic12D_2980.
* sn-Glycerol 3-phosphate <=> 1-Acyl-sn-glycerol 3-phosphate. Acyl phosphate + sn-Glycerol 3-phosphate <=> 1-Acyl-sn-glycerol 3-phosphate + Orthophosphate (R12241, EC 2.3.1.275). Catalysed by acyl phosphate:glycerol-3-phosphate acyltransferase: Rpic12D_2417.
* D-Ribulose 5-phosphate <=> D-Xylulose 5-phosphate (R01529, EC 5.1.3.1). Catalysed by ribulose-phosphate 3-epimerase: Rpic12D_2756.
* 2-Polyprenyl-6-methoxyphenol <=> 2-Polyprenyl-6-methoxy-1,4-benzoquinone. 2-Polyprenyl-6-methoxyphenol + Oxygen <=> 2-Polyprenyl-6-methoxy-1,4-benzoquinone + H2O (R08773, EC 1.14.13.-). Catalysed by 2-octaprenyl-6-methoxyphenol hydroxylase: Rpic12D_0399.
* 2-Polyprenyl-6-methoxy-1,4-benzoquinone <=> 2-Polyprenyl-3-methyl-6-methoxy-1,4-benzoquinone. 2-Polyprenyl-6-methoxy-1,4-benzoquinone + S-Adenosyl-L-methionine <=> 2-Polyprenyl-3-methyl-6-methoxy-1,4-benzoquinone + S-Adenosyl-L-homocysteine (R08774). Catalysed by demethylmenaquinone methyltransferase / 2-methoxy-6-polyprenyl-1,4-benzoquinol methylase: Rpic12D_0348.
* 2-Polyprenyl-3-methyl-6-methoxy-1,4-benzoquinone <=> 2-Polyprenyl-3-methyl-5-hydroxy-6-methoxy-1,4-benzoquinone. 2-Polyprenyl-3-methyl-6-methoxy-1,4-benzoquinone + Reduced acceptor + Oxygen <=> 2-Polyprenyl-3-methyl-5-hydroxy-6-methoxy-1,4-benzoquinone + Acceptor + H2O (R08775, EC 1.14.13.-). Catalysed by 3-demethoxyubiquinol 3-hydroxylase: Rpic12D_2734.
* D-Fructose 6-phosphate <=> D-Fructose 1,6-bisphosphate. ATP + D-Fructose 6-phosphate <=> ADP + D-Fructose 1,6-bisphosphate (R00756, EC 2.7.1.11). Catalysed by 6-phosphofructokinase 2: Rpic12D_4520.
* D-Fructose 1,6-bisphosphate <=> Glycerone phosphate + D-Glyceraldehyde 3-phosphate (R01068, EC 4.1.2.13). Catalysed by fructose-bisphosphate aldolase, class II: Rpic12D_0480.
* D-Glyceraldehyde 3-phosphate <=> Glycerone phosphate (R01015, EC 5.3.1.1). Catalysed by triosephosphate isomerase (TIM): Rpic12D_1893.
* D-Glyceraldehyde 3-phosphate <=> 3-Phospho-D-glyceroyl phosphate. D-Glyceraldehyde 3-phosphate + Orthophosphate + NAD+ <=> 3-Phospho-D-glyceroyl phosphate + NADH + H+ (R01061, EC 1.2.1.12). Catalysed by glyceraldehyde 3-phosphate dehydrogenase (phosphorylating): Rpic12D_2578.
* D-Glyceraldehyde 3-phosphate + D-Fructose 6-phosphate <=> D-Erythrose 4-phosphate + D-Xylulose 5-phosphate. D-Fructose 6-phosphate + D-Glyceraldehyde 3-phosphate <=> D-Erythrose 4-phosphate + D-Xylulose 5-phosphate (R01067, EC 2.2.1.1). Catalysed by transketolase: Rpic12D_2579.
* D-Glyceraldehyde 3-phosphate + Sedoheptulose 7-phosphate <=> D-Xylulose 5-phosphate + D-Ribose 5-phosphate. Sedoheptulose 7-phosphate + D-Glyceraldehyde 3-phosphate <=> D-Ribose 5-phosphate + D-Xylulose 5-phosphate (R01641, EC 2.2.1.1). Catalysed by transketolase: Rpic12D_2579.
* D-Ribose 5-phosphate <=> 5-Phospho-alpha-D-ribose 1-diphosphate. ATP + D-Ribose 5-phosphate <=> AMP + 5-Phospho-alpha-D-ribose 1-diphosphate (R01049, EC 2.7.6.1). Catalysed by ribose-phosphate pyrophosphokinase: Rpic12D_0277, Rpic12D_4512, Rpic12D_5324.
* D-Ribose 5-phosphate <=> D-Ribulose 5-phosphate (R01056, EC 5.3.1.6). Catalysed by ribose 5-phosphate isomerase A: Rpic12D_1168.
* D-Glyceraldehyde 3-phosphate + Sedoheptulose 7-phosphate <=> D-Erythrose 4-phosphate + D-Fructose 6-phosphate. Sedoheptulose 7-phosphate + D-Glyceraldehyde 3-phosphate <=> D-Erythrose 4-phosphate + D-Fructose 6-phosphate (R08575, EC 2.2.1.2). Catalysed by transaldolase: Rpic12D_1167.
* D-Fructose 6-phosphate <=> D-Fructose 1,6-bisphosphate. D-Fructose 1,6-bisphosphate + H2O <=> D-Fructose 6-phosphate + Orthophosphate (R00762, EC 3.1.3.11). Catalysed by fructose-1,6-bisphosphatase I: Rpic12D_1943.
* L-2-Aminoadipate <=> 2-Oxoadipate. L-2-Aminoadipate + 2-Oxoglutarate <=> 2-Oxoadipate + L-Glutamate (R01939, EC 2.6.1.39). Catalysed by 2-aminoadipate transaminase: Rpic12D_0081, Rpic12D_0915.
* 2-Oxoadipate <=> Glutaryl-CoA. 2-Oxoadipate + CoA + NAD+ <=> Glutaryl-CoA + CO2 + NADH + H+ (R01933, EC 1.2.1.-). Catalysed by dihydrolipoyl dehydrogenase: Rpic12D_1192, Rpic12D_1616; 2-oxoglutarate dehydrogenase E2 component (dihydrolipoamide succinyltransferase): Rpic12D_1191.
* Glutaryl-CoA <=> Crotonoyl-CoA. Glutaryl-CoA + Electron-transferring flavoprotein <=> Crotonoyl-CoA + Reduced electron-transferring flavoprotein + CO2 (R02488, EC 1.3.8.6). Catalysed by glutaryl-CoA dehydrogenase: Rpic12D_0772.
* Indole <=> L-Tryptophan. L-Serine + Indole <=> L-Tryptophan + H2O (R00674, EC 4.2.1.20). Catalysed by tryptophan synthase alpha chain: Rpic12D_1811; tryptophan synthase beta chain: Rpic12D_1813.
* S-Adenosyl-L-methionine <=> S-Adenosylmethioninamine. S-Adenosyl-L-methionine + H+ <=> S-Adenosylmethioninamine + CO2 (R00178, EC 4.1.1.50). Catalysed by S-adenosylmethionine decarboxylase: Rpic12D_4237.
* L-Arginine <=> Urea + L-Ornithine. L-Arginine + H2O <=> L-Ornithine + Urea (R00551, EC 3.5.3.1). Catalysed by arginase: Rpic12D_0048.
* L-Arginine <=> Agmatine. L-Arginine <=> Agmatine + CO2 (R00566, EC 4.1.1.19). Catalysed by arginine decarboxylase: Rpic12D_2174.
* Prephenate <=> 3-(4-Hydroxyphenyl)pyruvate. Prephenate + NAD+ <=> 3-(4-Hydroxyphenyl)pyruvate + CO2 + NADH + H+ (R01728, EC 1.3.1.12). Catalysed by prephenate dehydrogenase: Rpic12D_0847.
* Isocitrate <=> Oxalosuccinate. Isocitrate + NADP+ <=> Oxalosuccinate + NADPH + H+ (R01899, EC 1.1.1.42). Catalysed by isocitrate dehydrogenase: Rpic12D_2349.
* Oxalosuccinate <=> 2-Oxoglutarate. Oxalosuccinate <=> 2-Oxoglutarate + CO2 (R00268, EC 1.1.1.42). Catalysed by isocitrate dehydrogenase: Rpic12D_2349.
* (S)-Malate <=> Fumarate. (S)-Malate <=> Fumarate + H2O (R01082, EC 4.2.1.2). Catalysed by fumarate hydratase, class I: Rpic12D_1778; fumarate hydratase, class II: Rpic12D_4239.
* D-Glucose 1-phosphate <=> alpha-D-Glucose 6-phosphate (R00959, EC 5.4.2.2). Catalysed by phosphomannomutase / phosphoglucomutase: Rpic12D_0600.
* alpha-D-Glucose 6-phosphate <=> beta-D-Glucose 6-phosphate (R02739, EC 5.3.1.9). Catalysed by glucose-6-phosphate isomerase: Rpic12D_1528.
* beta-D-Glucose 6-phosphate <=> D-Glucono-1,5-lactone 6-phosphate. beta-D-Glucose 6-phosphate + NADP+ <=> D-Glucono-1,5-lactone 6-phosphate + NADPH + H+ (R02736, EC 1.1.1.363, 1.1.1.49). Catalysed by glucose-6-phosphate 1-dehydrogenase: Rpic12D_3790.
* D-Glucono-1,5-lactone 6-phosphate <=> 6-Phospho-D-gluconate. D-Glucono-1,5-lactone 6-phosphate + H2O <=> 6-Phospho-D-gluconate (R02035, EC 3.1.1.31). Catalysed by 6-phosphogluconolactonase: Rpic12D_3789; 6-phosphogluconolactonase: Rpic12D_3378.
* beta-D-Glucose 6-phosphate <=> D-Glucono-1,5-lactone 6-phosphate. beta-D-Glucose 6-phosphate + NAD+ <=> D-Glucono-1,5-lactone 6-phosphate + NADH + H+ (R10907, EC 1.1.1.363). Catalysed by glucose-6-phosphate 1-dehydrogenase: Rpic12D_3790.
* alpha-D-Glucose 6-phosphate <=> beta-D-Fructose 6-phosphate (R02740, EC 5.3.1.9). Catalysed by glucose-6-phosphate isomerase: Rpic12D_1528.
* alpha-D-Glucose 6-phosphate <=> D-Fructose 6-phosphate (R13199, EC 5.3.1.9). Catalysed by glucose-6-phosphate isomerase: Rpic12D_1528.
* D-Glucose 1-phosphate <=> D-Glucose 6-phosphate (R08639, EC 5.4.2.2). Catalysed by phosphomannomutase / phosphoglucomutase: Rpic12D_0600.
* D-Glucose 6-phosphate <=> D-Glucose. ATP + D-Glucose <=> ADP + D-Glucose 6-phosphate (R00299, EC 2.7.1.2). Catalysed by glucokinase: Rpic12D_3788.
* D-Glucose <=> D-Glucono-1,5-lactone. D-Glucose + Quinone <=> D-Glucono-1,5-lactone + Hydroquinone (R00305, EC 1.1.5.9). Catalysed by glucose dehydrogenase: Rpic12D_0789.
* D-Glucono-1,5-lactone <=> D-Gluconic acid. D-Glucono-1,5-lactone + H2O <=> D-Gluconic acid (R01519, EC 3.1.1.17). Catalysed by gluconolactonase: Rpic12D_4098, Rpic12D_4154.
* D-Gluconic acid <=> 6-Phospho-D-gluconate. ATP + D-Gluconic acid <=> ADP + 6-Phospho-D-gluconate (R01737, EC 2.7.1.12). Catalysed by gluconokinase: Rpic12D_0332.
* D-Glucose 6-phosphate <=> D-Fructose 6-phosphate (R00771, EC 5.3.1.9). Catalysed by glucose-6-phosphate isomerase: Rpic12D_1528.
* 1D-myo-Inositol 3-phosphate <=> myo-Inositol. 1D-myo-Inositol 3-phosphate + H2O <=> myo-Inositol + Orthophosphate (R01187, EC 3.1.3.25). Catalysed by myo-inositol-1(or 4)-monophosphatase: Rpic12D_1095.
* Starch <=> D-Glucose 1-phosphate. Starch + Orthophosphate <=> Amylose + D-Glucose 1-phosphate (R02111, EC 2.4.1.1). Catalysed by 4-alpha-glucanotransferase: Rpic12D_4047.
* Starch <=> Maltose + Dextrin. Starch <=> Dextrin + Maltose (R02112, EC 3.2.1.1). Catalysed by maltose alpha-D-glucosyltransferase / alpha-amylase: Rpic12D_4051.
* Maltodextrin <=> Maltose. Maltodextrin + H2O <=> Maltose (R11262, EC 3.2.1.1). Catalysed by maltose alpha-D-glucosyltransferase / alpha-amylase: Rpic12D_4051.
* L-Homoserine <=> O-Succinyl-L-homoserine. Succinyl-CoA + L-Homoserine <=> CoA + O-Succinyl-L-homoserine (R01777, EC 2.3.1.46). Catalysed by homoserine O-acetyltransferase/O-succinyltransferase: Rpic12D_3400.
* Succinate <=> Succinyl-CoA. ATP + Succinate + CoA <=> ADP + Orthophosphate + Succinyl-CoA (R00405, EC 6.2.1.5). Catalysed by succinyl-CoA synthetase alpha subunit: Rpic12D_0459; succinyl-CoA synthetase beta subunit: Rpic12D_0458.
* Succinate <=> Fumarate. Quinone + Succinate <=> Hydroquinone + Fumarate (R02164, EC 1.3.5.1). Catalysed by succinate dehydrogenase flavoprotein subunit: Rpic12D_1825, Rpic12D_4491; succinate dehydrogenase iron-sulfur subunit: Rpic12D_1824, Rpic12D_4492; succinate dehydrogenase cytochrome b subunit: Rpic12D_1827, Rpic12D_4489; succinate dehydrogenase membrane anchor subunit: Rpic12D_1826, Rpic12D_4490.
* Succinate <=> Succinyl-CoA. Succinyl-CoA + Acetate <=> Acetyl-CoA + Succinate (R10343, EC 2.8.3.18). Catalysed by succinyl-CoA:acetate CoA-transferase: Rpic12D_1400.
* L-Threonine <=> Glycine. L-Threonine <=> Glycine + Acetaldehyde (R00751, EC 4.1.2.48). Catalysed by threonine aldolase: Rpic12D_0824.
* L-Threonine <=> 2-Oxobutanoate. L-Threonine <=> 2-Oxobutanoate + Ammonia (R00996, EC 4.3.1.19). Catalysed by threonine dehydratase: Rpic12D_0340, Rpic12D_0890.
* beta-Citronellol <=> (R)-(+)-Citronellal. beta-Citronellol + NAD+ <=> (R)-(+)-Citronellal + NADH + H+ (R10125, EC 1.1.1.-). Catalysed by citronellol/citronellal dehydrogenase: Rpic12D_0112.
* Penicillin <=> 6-Aminopenicillanate. Penicillin + H2O <=> Carboxylate + 6-Aminopenicillanate (R02170, EC 3.5.1.11). Catalysed by penicillin G amidase: Rpic12D_4309.
* Fe-coproporphyrin III <=> Coproporphyrin III. Fe-coproporphyrin III + 2 H+ <=> Coproporphyrin III + Fe2+ (R11329, EC 4.99.1.9). Catalysed by protoporphyrin/coproporphyrin ferrochelatase: Rpic12D_2471.
* Aminofructose 6-phosphate <=> Iminoerythrose 4-phosphate. Aminofructose 6-phosphate + D-Ribose 5-phosphate <=> Iminoerythrose 4-phosphate + Sedoheptulose 7-phosphate (R06590, EC 2.2.1.1). Catalysed by transketolase: Rpic12D_2579.
* AMP <=> ADP. ATP + AMP <=> 2 ADP (R00127, EC 2.7.4.3). Catalysed by adenylate kinase: Rpic12D_2404.
* IMP <=> 1-(5'-Phosphoribosyl)-5-formamido-4-imidazolecarboxamide. IMP + H2O <=> 1-(5'-Phosphoribosyl)-5-formamido-4-imidazolecarboxamide (R01127, EC 3.5.4.10). Catalysed by phosphoribosylaminoimidazolecarboxamide formyltransferase / IMP cyclohydrolase: Rpic12D_0395.
* IMP <=> Xanthosine 5'-phosphate. IMP + NAD+ + H2O <=> Xanthosine 5'-phosphate + NADH + H+ (R01130, EC 1.1.1.205). Catalysed by IMP dehydrogenase: Rpic12D_1370.
* Xanthosine 5'-phosphate <=> Xanthine. Xanthosine 5'-phosphate + Diphosphate <=> Xanthine + 5-Phospho-alpha-D-ribose 1-diphosphate (R02142, EC 2.4.2.8). Catalysed by hypoxanthine phosphoribosyltransferase: Rpic12D_2647.
* Xanthosine 5'-phosphate <=> Xanthosine. Xanthosine 5'-phosphate + H2O <=> Xanthosine + Orthophosphate (R02719, EC 3.1.3.5). Catalysed by 5'/3'-nucleotidase: Rpic12D_1140.
* Xanthosine <=> Xanthine. Xanthosine + Orthophosphate <=> Xanthine + alpha-D-Ribose 1-phosphate (R02297, EC 2.4.2.1). Catalysed by purine/pyrimidine-nucleoside phosphorylase: Rpic12D_2422.
* L-Asparagine <=> L-Aspartate. L-Asparagine + H2O <=> L-Aspartate + Ammonia (R00485, EC 3.5.1.1). Catalysed by L-asparaginase: Rpic12D_1242; L-asparaginase / beta-aspartyl-peptidase: Rpic12D_1317.
* Sulfate <=> Adenylyl sulfate. ATP + Sulfate <=> Diphosphate + Adenylyl sulfate (R00529, EC 2.7.7.4). Catalysed by sulfate adenylyltransferase subunit 1: Rpic12D_2225; sulfate adenylyltransferase subunit 2: Rpic12D_2226.
* N-Acetylornithine <=> L-Ornithine. N-Acetylornithine + H2O <=> Acetate + L-Ornithine (R00669, EC 3.5.1.16). Catalysed by acetylornithine deacetylase: Rpic12D_1576, Rpic12D_2747.
* Ethanol <=> Acetaldehyde. Ethanol + NAD+ <=> Acetaldehyde + NADH + H+ (R00754, EC 1.1.1.1). Catalysed by S-(hydroxymethyl)glutathione dehydrogenase / alcohol dehydrogenase: Rpic12D_0522; alcohol dehydrogenase, propanol-preferring: Rpic12D_4570.
* 5-Phosphoribosylamine <=> 5-Phospho-alpha-D-ribose 1-diphosphate. 5-Phosphoribosylamine + Diphosphate + L-Glutamate <=> L-Glutamine + 5-Phospho-alpha-D-ribose 1-diphosphate + H2O (R01072, EC 2.4.2.14). Catalysed by amidophosphoribosyltransferase: Rpic12D_1806.
* L-Leucine <=> 4-Methyl-2-oxopentanoate. L-Leucine + 2-Oxoglutarate <=> 4-Methyl-2-oxopentanoate + L-Glutamate (R01090, EC 2.6.1.42). Catalysed by branched-chain amino acid aminotransferase: Rpic12D_4219.
* Butanoyl-CoA <=> Crotonoyl-CoA. Butanoyl-CoA + FAD <=> FADH2 + Crotonoyl-CoA (R01175, EC 1.3.8.1, 1.3.8.7). Catalysed by butyryl-CoA dehydrogenase: Rpic12D_0132; acyl-CoA dehydrogenase: Rpic12D_0111, Rpic12D_1854.
* alpha-D-Glucose <=> beta-D-Glucose (R01602, EC 5.1.3.3). Catalysed by aldose 1-epimerase: Rpic12D_1015, Rpic12D_2583, Rpic12D_4184.
* beta-D-Glucose <=> beta-D-Glucose 6-phosphate. ATP + beta-D-Glucose <=> ADP + beta-D-Glucose 6-phosphate (R01600, EC 2.7.1.2). Catalysed by glucokinase: Rpic12D_3788.
* Apo-[acyl-carrier protein] <=> Acyl-carrier protein. CoA + Apo-[acyl-carrier protein] <=> Adenosine 3',5'-bisphosphate + Acyl-carrier protein (R01625, EC 2.7.8.7). Catalysed by holo-[acyl-carrier protein] synthase: Rpic12D_0997.
* alpha-D-Glucose <=> alpha-D-Glucose 6-phosphate. ATP + alpha-D-Glucose <=> ADP + alpha-D-Glucose 6-phosphate (R01786, EC 2.7.1.2). Catalysed by glucokinase: Rpic12D_3788.
* (S)-3-Hydroxybutanoyl-CoA <=> Acetoacetyl-CoA. (S)-3-Hydroxybutanoyl-CoA + NAD+ <=> Acetoacetyl-CoA + NADH + H+ (R01975, EC 1.1.1.35). Catalysed by 3-hydroxyacyl-CoA dehydrogenase / enoyl-CoA hydratase / 3-hydroxybutyryl-CoA epimerase: Rpic12D_3852.
* N-Acetylornithine <=> N-Acetyl-L-glutamate 5-semialdehyde. N-Acetylornithine + 2-Oxoglutarate <=> N-Acetyl-L-glutamate 5-semialdehyde + L-Glutamate (R02283, EC 2.6.1.11). Catalysed by acetylornithine/N-succinyldiaminopimelate aminotransferase: Rpic12D_2313.
* (S)-3-Hydroxybutanoyl-CoA <=> Crotonoyl-CoA. (S)-3-Hydroxybutanoyl-CoA <=> Crotonoyl-CoA + H2O (R03026, EC 4.2.1.17). Catalysed by enoyl-CoA hydratase: Rpic12D_2749; 3-hydroxyacyl-CoA dehydrogenase / enoyl-CoA hydratase / 3-hydroxybutyryl-CoA epimerase: Rpic12D_3852.
* (S)-2-Methylbutanoyl-CoA <=> 2-Methylbut-2-enoyl-CoA. (S)-2-Methylbutanoyl-CoA + Acceptor <=> 2-Methylbut-2-enoyl-CoA + Reduced acceptor (R03172, EC 1.3.8.1, 1.3.8.7). Catalysed by butyryl-CoA dehydrogenase: Rpic12D_0132; acyl-CoA dehydrogenase: Rpic12D_0111, Rpic12D_1854.
* 5-Phosphoribosylamine <=> 5'-Phosphoribosylglycinamide. ATP + 5-Phosphoribosylamine + Glycine <=> ADP + Orthophosphate + 5'-Phosphoribosylglycinamide (R04144, EC 6.3.4.13). Catalysed by phosphoribosylamine---glycine ligase: Rpic12D_1989.
* 5'-Phosphoribosylglycinamide <=> 5'-Phosphoribosyl-N-formylglycinamide. 10-Formyltetrahydrofolate + 5'-Phosphoribosylglycinamide <=> Tetrahydrofolate + 5'-Phosphoribosyl-N-formylglycinamide (R04325, EC 2.1.2.2). Catalysed by phosphoribosylglycinamide formyltransferase 1: Rpic12D_2333.
* 5'-Phosphoribosyl-N-formylglycinamide <=> 2-(Formamido)-N1-(5'-phosphoribosyl)acetamidine. ATP + 5'-Phosphoribosyl-N-formylglycinamide + L-Glutamine + H2O <=> ADP + Orthophosphate + 2-(Formamido)-N1-(5'-phosphoribosyl)acetamidine + L-Glutamate (R04463, EC 6.3.5.3). Catalysed by phosphoribosylformylglycinamidine synthase: Rpic12D_1525.
* 2-(Formamido)-N1-(5'-phosphoribosyl)acetamidine <=> Aminoimidazole ribotide. ATP + 2-(Formamido)-N1-(5'-phosphoribosyl)acetamidine <=> ADP + Orthophosphate + Aminoimidazole ribotide (R04208, EC 6.3.3.1). Catalysed by phosphoribosylformylglycinamidine cyclo-ligase: Rpic12D_2452.
* Aminoimidazole ribotide <=> 5-Carboxyamino-1-(5-phospho-D-ribosyl)imidazole. ATP + Aminoimidazole ribotide + HCO3- <=> ADP + Orthophosphate + 5-Carboxyamino-1-(5-phospho-D-ribosyl)imidazole (R07404, EC 6.3.4.18). Catalysed by 5-(carboxyamino)imidazole ribonucleotide synthase: Rpic12D_0483.
* 5-Carboxyamino-1-(5-phospho-D-ribosyl)imidazole <=> 1-(5-Phospho-D-ribosyl)-5-amino-4-imidazolecarboxylate (R07405, EC 5.4.99.18). Catalysed by 5-(carboxyamino)imidazole ribonucleotide mutase: Rpic12D_0482.
* 1-(5-Phospho-D-ribosyl)-5-amino-4-imidazolecarboxylate <=> 1-(5'-Phosphoribosyl)-5-amino-4-(N-succinocarboxamide)-imidazole. ATP + 1-(5-Phospho-D-ribosyl)-5-amino-4-imidazolecarboxylate + L-Aspartate <=> ADP + Orthophosphate + 1-(5'-Phosphoribosyl)-5-amino-4-(N-succinocarboxamide)-imidazole (R04591, EC 6.3.2.6). Catalysed by phosphoribosylaminoimidazole-succinocarboxamide synthase: Rpic12D_0481.
* 1-(5'-Phosphoribosyl)-5-amino-4-(N-succinocarboxamide)-imidazole <=> 1-(5'-Phosphoribosyl)-5-amino-4-imidazolecarboxamide. 1-(5'-Phosphoribosyl)-5-amino-4-(N-succinocarboxamide)-imidazole <=> Fumarate + 1-(5'-Phosphoribosyl)-5-amino-4-imidazolecarboxamide (R04559, EC 4.3.2.2). Catalysed by adenylosuccinate lyase: Rpic12D_2554.
* 1-(5'-Phosphoribosyl)-5-amino-4-imidazolecarboxamide <=> 1-(5'-Phosphoribosyl)-5-formamido-4-imidazolecarboxamide. 10-Formyltetrahydrofolate + 1-(5'-Phosphoribosyl)-5-amino-4-imidazolecarboxamide <=> Tetrahydrofolate + 1-(5'-Phosphoribosyl)-5-formamido-4-imidazolecarboxamide (R04560, EC 2.1.2.3). Catalysed by phosphoribosylaminoimidazolecarboxamide formyltransferase / IMP cyclohydrolase: Rpic12D_0395.
* (2S,3S)-3-Hydroxy-2-methylbutanoyl-CoA <=> 2-Methylacetoacetyl-CoA. (2S,3S)-3-Hydroxy-2-methylbutanoyl-CoA + NAD+ <=> 2-Methylacetoacetyl-CoA + NADH + H+ (R04203, EC 1.1.1.35). Catalysed by 3-hydroxyacyl-CoA dehydrogenase / enoyl-CoA hydratase / 3-hydroxybutyryl-CoA epimerase: Rpic12D_3852.
* (2S,3S)-3-Hydroxy-2-methylbutanoyl-CoA <=> 2-Methylbut-2-enoyl-CoA. (2S,3S)-3-Hydroxy-2-methylbutanoyl-CoA <=> 2-Methylbut-2-enoyl-CoA + H2O (R04204, EC 4.2.1.17). Catalysed by enoyl-CoA hydratase: Rpic12D_2749; 3-hydroxyacyl-CoA dehydrogenase / enoyl-CoA hydratase / 3-hydroxybutyryl-CoA epimerase: Rpic12D_3852.
* 2-Octaprenyl-6-methoxy-1,4-benzoquinone <=> 2-Octaprenyl-3-methyl-6-methoxy-1,4-benzoquinone. 2-Octaprenyl-6-methoxy-1,4-benzoquinone + S-Adenosyl-L-methionine <=> 2-Octaprenyl-3-methyl-6-methoxy-1,4-benzoquinone + S-Adenosyl-L-homocysteine (R04990). Catalysed by demethylmenaquinone methyltransferase / 2-methoxy-6-polyprenyl-1,4-benzoquinol methylase: Rpic12D_0348.
* Ethanol <=> Acetaldehyde. Ethanol + 2 Ferricytochrome c <=> 2 Ferrocytochrome c + Acetaldehyde + 2 H+ (R05198, EC 1.1.2.8). Catalysed by alcohol dehydrogenase (cytochrome c): Rpic12D_2100.
* 2-Octaprenyl-3-methyl-5-hydroxy-6-methoxy-1,4-benzoquinone <=> Ubiquinone-8. 2-Octaprenyl-3-methyl-5-hydroxy-6-methoxy-1,4-benzoquinone + S-Adenosyl-L-methionine <=> Ubiquinone-8 + S-Adenosyl-L-homocysteine (R05614, EC 2.1.1.64). Catalysed by 2-polyprenyl-6-hydroxyphenyl methylase / 3-demethylubiquinone-9 3-methyltransferase: Rpic12D_0839.
* UDP-glucose <=> D-Glucose 1-phosphate. UTP + D-Glucose 1-phosphate <=> Diphosphate + UDP-glucose (R00289, EC 2.7.7.9). Catalysed by UTP--glucose-1-phosphate uridylyltransferase: Rpic12D_2049, Rpic12D_3899.
* Sucrose <=> D-Fructose. Sucrose + H2O <=> D-Fructose + D-Glucose (R00801, EC 3.2.1.20). Catalysed by alpha-glucosidase: Rpic12D_1013.
* UDP-glucose <=> alpha,alpha'-Trehalose 6-phosphate. UDP-glucose + alpha-D-Glucose 6-phosphate <=> UDP + alpha,alpha'-Trehalose 6-phosphate (R02737, EC 2.4.1.15). Catalysed by trehalose 6-phosphate synthase: Rpic12D_4340.
* alpha,alpha'-Trehalose 6-phosphate <=> alpha,alpha-Trehalose. alpha,alpha'-Trehalose 6-phosphate + H2O <=> alpha,alpha-Trehalose + Orthophosphate (R02778, EC 3.1.3.12). Catalysed by trehalose 6-phosphate phosphatase: Rpic12D_4341.
* Prephytoene diphosphate <=> all-trans-Phytoene + Diphosphate (R07270, EC 2.5.1.32). Catalysed by 15-cis-phytoene synthase: Rpic12D_1565.
* Enzyme N6-(dihydrolipoyl)lysine + NAD+ <=> Enzyme N6-(lipoyl)lysine + NADH + H+ (R07618, EC 1.8.1.4). Catalysed by dihydrolipoyl dehydrogenase: Rpic12D_1192, Rpic12D_1616.

Other genes on the map
* Rpic12D_0979: fatty acid/phospholipid synthesis protein PlsX [K03621; EC 2.3.1.274]
* Rpic12D_1787: conserved hypothetical protein [K24843]
* Rpic12D_3585: conserved hypothetical protein [K24843]

Modules complete in this genome
* Valine/isoleucine biosynthesis, pyruvate => valine / 2-oxobutanoate => isoleucine (M00019)
* Shikimate pathway, phosphoenolpyruvate + erythrose-4P => chorismate (M00022)
* Tryptophan biosynthesis, chorismate => tryptophan (M00023)
* Phenylalanine biosynthesis, chorismate => phenylpyruvate => phenylalanine (M00024)
* Histidine biosynthesis, PRPP => histidine (M00026)
* Glyoxylate cycle (M00012)
* Pantothenate biosynthesis, valine/L-aspartate => pantothenate (M00119)
* Threonine biosynthesis, aspartate => homoserine => threonine (M00018)
* Heme biosynthesis, plants and bacteria, glutamate => heme (M00121)
* Leucine biosynthesis, 2-oxoisovalerate => 2-oxoisocaproate (M00432)
* Ubiquinone biosynthesis, O2-independent, prokaryotes, chorismate (+ polyprenyl-PP) => ubiquinol (M00989)

Related pathways
* Glycolysis / Gluconeogenesis; Citrate cycle (TCA cycle); Pentose phosphate pathway; Ascorbate and aldarate metabolism; Mycolic acid biosynthesis; Ubiquinone and other terpenoid-quinone biosynthesis; Arginine biosynthesis; Purine metabolism; Alanine, aspartate and glutamate metabolism; Glycine, serine and threonine metabolism; Monobactam biosynthesis; Cysteine and methionine metabolism; Valine, leucine and isoleucine degradation; Valine, leucine and isoleucine biosynthesis; Lysine biosynthesis; Carbapenem biosynthesis; Histidine metabolism; Tryptophan metabolism; Phenylalanine, tyrosine and tryptophan biosynthesis; Novobiocin biosynthesis; Phenazine biosynthesis; Phosphonate and phosphinate metabolism; Cyanoamino acid metabolism; Starch and sucrose metabolism; Streptomycin biosynthesis; Polyketide sugar unit biosynthesis; Glycerophospholipid metabolism; alpha-Linolenic acid metabolism; Glyoxylate and dicarboxylate metabolism; Butanoate metabolism; Riboflavin metabolism; Pantothenate and CoA biosynthesis; Porphyrin metabolism; Terpenoid backbone biosynthesis; Carotenoid biosynthesis; Biosynthesis of various plant secondary metabolites
